Model Exported from COBRA Toolbox (CarolinSchulte/Rlv3481-lifestyles): Methionine synthesis
Organism: an organism or community that the file does not name
3 reactions and 3 genes.

1. homoserine O-succinyltransferase, EC 2.3.1.46
   Succinyl-CoA + L-Homoserine => CoA + O-Succinyl-L-homoserine  (cytosol_0)
   Genes: RL_RS23725
   Note: Gene required for growth in minimal media

2. O-succinylhomoserine sulfhydrylase, EC 2.5.1.48
   H2S + O-Succinyl-L-homoserine => Succinate + Homocysteine  (cytosol_0)
   Genes: RL_RS02910
   Note: Gene required for growth in minimal media

3. 5-Methyltetrahydrofolate:L-homocysteine S-methyltransferase, EC 2.1.1.13
   Homocysteine + 5-Methyltetrahydrofolate => L-Methionine + Tetrahydrofolate  (cytosol_0)
   Genes: RL_RS17305
   Note: Gene required for growth in minimal media

Genes: RL_RS17305, RL_RS23725, RL_RS02910